Path2Models BMID000000140409: Aflatoxin biosynthesis
Organism: Shewanella oneidensis (strain MR-1)
1 reaction and 1 gene.
The model assigns no subsystems; reactions are grouped by the KEGG pathway of their KEGG reaction, so a group may be only a fragment of its pathway. Arrows are two-way because the pipeline did not curate directions.

1. Acetyl-CoA:carbon-dioxide ligase (ADP-forming), EC 6.4.1.2
   H(+) + malonyl-CoA(5-) + ADP + phosphate ⇌ acetyl-CoA(4-) + ATP + bicarbonate  (intracellular)
   Genes: SO_0511